Aminosugar metabolism in Bifidobacterium breve MCC 1604
Subsystem of AGORA2 Bifidobacterium breve MCC 1604, a genome-scale metabolic model of Bifidobacterium breve MCC 1604, version 2.01. It holds 15 reactions and 18 genes.

1. Hexosaminidase, EC 3.2.1.52
   N,N-diacetylchitobiose + H2O <-> 2 N-acetyl-D-glucosamine  (cytosol)
   Genes: BBM1604_RS05600 or BBM1604_RS00695

2. N-Acetylglucosamine 2-Epimerase, EC 5.1.3.8
   N-acetyl-D-glucosamine <-> N-acetyl-D-mannosamine  (cytosol)
   Genes: BBM1604_RS02320

3. N-Acetyl-D-Mannosamine Kinase, EC 2.7.1.60
   N-acetyl-D-mannosamine + ATP -> N-acetyl-D-mannosamine 6-phosphate(2-) + ADP + H+  (cytosol)
   Genes: BBM1604_RS00910 or BBM1604_RS03545

4. N-acetylmannosamine 6-phosphate epimerase, EC 5.1.3.9
   N-acetyl-D-mannosamine 6-phosphate(2-) <-> N-acetyl-D-glucosamine 6-phosphate(2-)  (cytosol)
   Genes: BBM1604_RS03550

5. N-Acetylglucosamine-6-Phosphate Deacetylase, EC 3.5.1.25
   N-acetyl-D-glucosamine 6-phosphate(2-) + H2O -> Acetate + D-Glucosamine 6-phosphate  (cytosol)
   Genes: BBM1604_RS03590 or BBM1604_RS02855 or BBM1604_RS09000

6. Glucosamine-6-Phosphate Deaminase, EC 3.5.99.6
   D-Glucosamine 6-phosphate + H2O -> D-Fructose 6-phosphate + Ammonium  (cytosol)
   Genes: BBM1604_RS03585 or BBM1604_RS02860 or BBM1604_RS08995

7. Glutamine-Fructose-6-Phosphate Transaminase, EC 2.6.1.16
   D-Fructose 6-phosphate + L-glutamine -> D-Glucosamine 6-phosphate + L-glutamate  (cytosol)
   Genes: BBM1604_RS05515

8. hexokinase (D-galactosamine:ATP)
   ATP + D-Galactosamine -> ADP + D-galactosamine-6-phosphate  (cytosol)

9. Galactosamine-6-phosphate deaminase
   D-galactosamine-6-phosphate + H2O -> Ammonium + D-Tagatose 6-phosphate  (cytosol)

10. UDP-N-Acetylglucosamine Diphosphorylase, EC 2.7.7.23
   N-Acetyl-D-glucosamine 1-phosphate + H+ + UTP -> Diphosphate + UDP-N-acetyl-alpha-D-glucosamine(2-)  (cytosol)
   Genes: BBM1604_RS04975 and BBM1604_RS04975

11. UDP-N-acetylglucosamine 2-epimerase, EC 5.1.3.14
   UDP-N-acetyl-alpha-D-glucosamine(2-) <-> UDP-N-acetyl-D-mannosamine  (cytosol)

12. beta-1,4-N-acetylmannosaminyltransferase, EC 2.4.1.187
   UDP-N-acetyl-D-mannosamine + Undecaprenyl diphospho N-acetyl-glucosamine <-> N-Acetyl-beta-D-mannosaminyl-1,4-N-acetyl-D- glucosaminyldiphosphoundecaprenol + H+ + UDP  (cytosol)

13. UDP-N-Acetylglucosamine 4-Epimerase, EC 5.1.3.7
   UDP-N-acetyl-alpha-D-glucosamine(2-) <-> UDP-N-acetyl-D-galactosamine(2-)  (cytosol)
   Genes: BBM1604_RS07035 or BBM1604_RS00545

14. UDP-N-acetylglucosamine 1-carboxyvinyltransferase (EC 2.5.1.7)
   Phosphoenolpyruvate + UDP-N-acetyl-alpha-D-glucosamine(2-) <-> phosphate + UDP-N-acetyl-3-O-(1-carboxyvinyl)-D-glucosamine  (cytosol)
   Genes: BBM1604_RS07580

15. UDPgalactopyranose mutase, EC 5.4.99.9
   UDP-D-galactose(2-) -> UDP-D-galacto-1,4-furanose  (cytosol)
   Genes: BBM1604_RS07440